1316411.3 (emmamglass/PATHGENN): genome-scale metabolic model of Streptococcus sp. HSISS2
File 1316411.3.sbml in the GitHub repository emmamglass/PATHGENN.

The model has 966 reactions, 1033 metabolites and 681 genes. Metabolites by compartment: cytosol 981, extracellular 52.
The model file names no subsystems; reactions are grouped by the subsystem or pathway that their identifiers have in BiGG, VMH, KEGG or MetaCyc, so a group may be only a fragment of its pathway.

Subsystems (reactions, genes):
- Reactions with no subsystem: 95, 100
- Purine metabolism: 71, 69
- Pyrimidine metabolism: 66, 54
- Exchange and demand reactions: 53, 0
- Transport: 44, 0
- Fatty acid biosynthesis: 36, 16
- Glycolysis / Gluconeogenesis: 27, 51
- Cysteine and methionine metabolism: 26, 36
- Galactose metabolism: 21, 12
- Metabolism of xenobiotics by cytochrome P450: 21, 7
- Phenylalanine, tyrosine and tryptophan biosynthesis: 19, 36
- Arginine and proline metabolism: 18, 26
- Valine, leucine and isoleucine biosynthesis: 17, 14
- Alanine, aspartate and glutamate metabolism: 16, 17
- Nicotinate and nicotinamide metabolism: 16, 20
- Glycine, serine and threonine metabolism: 15, 24
- Starch and sucrose metabolism: 14, 21
- One carbon pool by folate: 14, 10
- Folate biosynthesis: 14, 11
- Pantothenate and CoA biosynthesis: 13, 18
- Pentose phosphate pathway: 13, 15
- Terpenoid backbone biosynthesis: 12, 11
- Lysine biosynthesis: 12, 17
- Phenylalanine metabolism: 12, 17
- Amino sugar and nucleotide sugar metabolism: 11, 15
- Biosynthesis of unsaturated fatty acids: 11, 3
- Porphyrin and chlorophyll metabolism: 10, 13
- Fructose and mannose metabolism: 10, 18
- Valine, leucine and isoleucine degradation: 10, 3
- Ubiquinone and other terpenoid-quinone biosynthesis: 9, 7
- Fatty acid elongation: 9, 4
- Vitamin B6 metabolism: 8, 6
- Tryptophan metabolism: 8, 7
- Glycerolipid metabolism: 7, 12
- Citrate cycle (TCA cycle): 7, 6
- Peptidoglycan biosynthesis: 7, 10
- Pyruvate metabolism: 7, 14
- Glycerophospholipid metabolism: 7, 6
- Streptomycin biosynthesis: 6, 9
- Selenocompound metabolism: 6, 20
- Drug metabolism - other enzymes: 6, 12
- Glutathione metabolism: 6, 8
- Butanoate metabolism: 6, 5
- Glucosinolate biosynthesis: 6, 2
- Aminobenzoate degradation: 5, 10
- Methane metabolism: 5, 5
- Benzoate degradation: 5, 7
- Riboflavin metabolism: 4, 11
- Drug metabolism - cytochrome P450: 4, 6
- Propanoate metabolism: 4, 8
- Sphingolipid metabolism: 4, 5
- Inositol phosphate metabolism: 3, 3
- Glyoxylate and dicarboxylate metabolism: 3, 7
- D-Alanine metabolism: 3, 5
- Nitrogen metabolism: 3, 4
- Pentose and glucuronate interconversions: 3, 3
- Thiamine metabolism: 3, 3
- Fatty Acid Degradation: 3, 9
- Xylene degradation: 3, 3
- D-Glutamine and D-glutamate metabolism: 3, 3
- Sulfur metabolism: 3, 2
- Retinol metabolism: 3, 6
- Nitrotoluene degradation: 3, 1
- Histidine metabolism: 3, 3
- Aminoacyl-tRNA biosynthesis: 2, 4
- Biotin metabolism: 2, 3
- molybdenum cofactor biosynthesis: 2, 3
- Lipoic acid metabolism: 2, 1
- Taurine and hypotaurine metabolism: 2, 3
- Naphthalene degradation: 2, 6
- Tyrosine metabolism: 2, 6
- Styrene degradation: 2, 6
- Butirosin and neomycin biosynthesis: 2, 2
- Chlorocyclohexane and chlorobenzene degradation: 2, 3
- Phenylpropanoid biosynthesis: 2, 2
- Lipopolysaccharide biosynthesis: 2, 2
- Arachidonic acid metabolism: 2, 1
- Carbon fixation in photosynthetic organisms: 2, 2
- Cyanoamino acid metabolism: 2, 1
- pyoverdine I biosynthesis: 2, 0
- capsaicin biosynthesis: 2, 0
- D-Arginine and D-ornithine metabolism: 1, 1
- Limonene and pinene degradation: 1, 1
- Caprolactam degradation: 1, 1
- Synthesis and degradation of ketone bodies: 1, 1
- pyruvate fermentation to acetate and lactate I: 1, 9
- Carbon fixation pathways in prokaryotes: 1, 1
- glycerol degradation V: 1, 5
- Chloroalkane and chloroalkene degradation: 1, 6
- beta-Alanine metabolism: 1, 1
- unsaturated, even numbered fatty acid beta-oxidation: 1, 1
- N-Glycan biosynthesis: 1, 2
- Biosynthesis of ansamycins: 1, 1
- Steroid hormone biosynthesis: 1, 1
- lactose degradation II: 1, 2
- enterobacterial common antigen biosynthesis: 1, 1
- superpathway of cytosolic glycolysis (plants), pyruvate dehydrogenase and TCA cycle: 1, 2
- Puromycin biosynthesis: 1, 1
- trehalose degradation I (low osmolarity): 1, 1
- Ascorbate and aldarate metabolism: 1, 1
- Polyketide sugar unit biosynthesis: 1, 1
- cyanate degradation: 1, 2
- Biosynthesis of siderophore group nonribosomal peptides: 1, 1
- Phosphonate and phosphinate metabolism: 1, 1
- Glycosphingolipid biosynthesis - ganglio series: 1, 1
- superpathway of seleno-compound metabolism: 1, 1
- Bisphenol degradation: 1, 0
- iron reduction and absorption: 1, 0
- nitrate reduction I (denitrification): 1, 0
- L-methionine biosynthesis IV (archaea): 1, 0
- poly(ribitol phosphate) wall teichoic acid biosynthesis I (B. subtilis): 1, 0
- 4-aminophenol degradation: 1, 0
- rubber biosynthesis: 1, 0
- L-lysine biosynthesis I: 1, 0
- nitrate reduction V (assimilatory): 1, 0
- assimilatory sulfate reduction II: 1, 0
- indole-3-acetate degradation: 1, 0
- 1,3-propanediol biosynthesis (engineered): 1, 0
- nitrite-dependent anaerobic methane oxidation: 1, 0
- hydrogen production I: 1, 0
- nitrogen fixation I (ferredoxin): 1, 0

Biomass reaction Biomass Reaction: 0.4 Protein biosynthesis + 0.15 RNA transcription + 0.05 DNA replication + 0.05 Lipid + 0.2 Cell Wall polymer + 0.2 Cofactor Pool + 20 H2O + 20 ATP => Biomass + 20 ADP + 20 Phosphate